One subsystem of AGORA 1.03 Bacillus fordii DSM 16014, a genome-scale metabolic model of Bacillus fordii DSM 16014: 17 reactions and 17 genes.

reaction | equation | compartment | EC | gene rule | PMID
Cytosine Deaminase | cytosine + H2O + H+ -> Ammonium + uracil | cytosol | 3.5.4.1 | g.29556.CDS.1020 or g.29556.CDS.1265 | -
Dihydrouracil Dehydrogenase (NADP) | 5,6-dihydrouracil + NADP+ <-> H+ + NADPH + uracil | cytosol | 1.3.1.2 | g.29556.CDS.3553 | -
Pyrimidine-Nucleoside Phosphorylase (Uracil) | phosphate + Uridine <-> alpha-D-Ribose 1-phosphate + uracil | cytosol | 2.4.2.2, 2.4.2.3 | g.29556.CDS.3276 | -
pyrimidine nucleoside phosphorylase cytosine | cytosine + alpha-D-Ribose 1-phosphate <-> Cytidine + phosphate | cytosol | - | g.29556.CDS.3276 | -
Cytidine Deaminase | Cytidine + H2O + H+ -> Ammonium + Uridine | cytosol | 3.5.4.5 | g.29556.CDS.3200 or g.29556.CDS.265 | -
DCMP Deaminase | dCMP + H2O + H+ <-> dUMP + Ammonium | cytosol | 3.5.4.12 | g.29556.CDS.3763 | -
dCTP aminohydrolase (dUMP-forming) | dCTP + 2 H2O -> dUMP + Ammonium + Diphosphate | cytosol | - | g.29556.CDS.3200 | -
Deoxycytidine Deaminase | Deoxycytidine + H2O + H+ -> Deoxyuridine + Ammonium | cytosol | 3.5.4.5 | g.29556.CDS.3200 or g.29556.CDS.265 | -
Dihydropyrimidinase (5, 6-Dihydrouracil) | 5,6-dihydrouracil + H2O -> N-carbamoyl-beta-alaninate + H+ | cytosol | 3.5.2.2 | (g.29556.CDS.282 or g.29556.CDS.3435) or g.29556.CDS.814 | -
B-Ureidopropionase | N-carbamoyl-beta-alaninate + H2O + 2 H+ -> beta-alanine + CO2 + Ammonium | cytosol | 3.5.1.6 | g.29556.CDS.2275 or g.29556.CDS.130 or g.29556.CDS.1194 or g.29556.CDS.3760 | -
DUTP Diphosphatase | dUTP + H2O -> dUMP + H+ + Diphosphate | cytosol | 3.6.1.-, 3.6.1.23, 3.6.1.9 | g.29556.CDS.2364 or g.29556.CDS.2173 | -
5-Methylcytosine aminohydrolase | 5-Methylcytosine + H2O + H+ -> Ammonium + Thymine | cytosol | - | g.29556.CDS.1265 or g.29556.CDS.1020 | -
Dihydrothymin Dehydrogenase (NADP) | 5,6-dihydrothymine + NADP+ <-> H+ + NADPH + Thymine | cytosol | 1.3.1.2 | g.29556.CDS.3553 | -
5, 6-Dihydrothymine:NAD+ Oxidoreductase | H+ + NADH + Thymine -> 5,6-dihydrothymine + NAD+ | cytosol | 1.3.1.1 | g.29556.CDS.2147 | -
Dihydropyrimidinase (Dihydrothymine) | 5,6-dihydrothymine + H2O -> 3-Ureidoisobutyrate + H+ | cytosol | 3.5.2.2 | (g.29556.CDS.3435 or g.29556.CDS.282) or g.29556.CDS.814 | -
Beta-Ureidopropionase (D-3-Amino-Isobutanoate Forming) | 3-Ureidoisobutyrate + H2O + 2 H+ -> D-3-Amino-isobutanoate + CO2 + Ammonium | cytosol | - | g.29556.CDS.1194 or g.29556.CDS.3760 or g.29556.CDS.130 or g.29556.CDS.2275 | -
5, 6-Dihydrouracil:NAD+ Oxidoreductase | 5,6-dihydrouracil + NAD+ -> H+ + NADH + uracil | cytosol | - | g.29556.CDS.2147 | -

Subsystem: Pyrimidine catabolism